One subsystem of Path2Models BMID000000140791, a genome-scale metabolic model of Orientia tsutsugamushi (strain Boryong): 8 reactions and 5 genes.
The model assigns no subsystems; reactions are grouped by the KEGG pathway of their KEGG reaction, so a group may be only a fragment of its pathway. Arrows are two-way because the pipeline did not curate directions.

- H(+) + L-glutamine zwitterion + ADP + phosphate <=> NH4(+) + ATP + L-glutamate in the intracellular. L-Glutamate:ammonia ligase (ADP-forming) (EC 6.3.1.2), encoded by OTBS_1575.
- H2O + NAD(+) + L-glutamate <=> H(+) + NADH(2-) + NH4(+) + 2-oxoglutarate in the intracellular. L-glutamate:NAD+ oxidoreductase (deaminating) (EC 1.4.1.2, 1.4.1.3, 1.4.1.4), encoded by OTBS_2150 or OTBS_1766.
- 2-oxoglutarate + 4-hydroxy-L-glutamate(1-) <=> L-glutamate + D-4-hydroxy-2-oxoglutarate in the intracellular. L-erythro-4-hydroxyglutamate:2-oxoglutarate aminotransferase (EC 2.6.1.1, 2.6.1.23), encoded by OTBS_1766.
- 4-hydroxy-L-glutamate(1-) + oxaloacetate <=> D-4-hydroxy-2-oxoglutarate + D-aspartate(1-) in the intracellular. D-Aspartate:2-oxoglutarate aminotransferase (EC 2.6.1.21), encoded by OTBS_1766.
- H2O + L-glutamine zwitterion <=> NH4(+) + L-glutamate in the intracellular. L-Glutamine amidohydrolase (EC 1.4.1.13, 1.4.7.1, 3.5.1.2, 3.5.1.38, 4.3.3.6, 6.3.5.4, 6.3.5.5), encoded by OTBS_1575.
- H2O + NADP(+) + L-glutamate <=> H(+) + NH4(+) + 2-oxoglutarate + NADPH in the intracellular. L-Glutamate:NADP+ oxidoreductase (deaminating) (EC 1.4.1.13, 1.4.1.2, 1.4.1.3, 1.4.1.4), encoded by OTBS_1766 or OTBS_2150.
- H(+) + creatinine + H2O <=> NH4(+) + N-methylhydantoin in the intracellular. Creatinine iminohydrolase (EC 3.5.4.1, 3.5.4.21), encoded by OTBS_1716.
- ATP + N-acetyl-L-glutamate(2-) <=> N-acetyl-L-gamma-glutamyl phosphate(3-) + ADP in the intracellular. ATP:N-acetyl-L-glutamate 5-phosphotransferase (EC 2.7.2.8), encoded by OTBS_1414.

Subsystem: Arginine and proline metabolism